One subsystem of Bacteroides_thetaiotaomicron_VPI_5482&Escherichia_coli_str_K_12_substr_MG1655 (Aruldoss-Immanuel/Community_model), a genome-scale metabolic model of Bacteroides thetaiotaomicron: 29 reactions and 28 genes.

- 5-amino-1-(5-phospho-D-ribosyl)imidazole-4-carboxylate + H+ -> 5-amino-1-(5-phospho-D-ribosyl)imidazole + CO2 in the c org1. 5aizc decarboxylase, encoded by 6666666.58896.peg.2694_org1.
- Adenosine + H2O -> Adenine + D-ribose in the c org1. adenosine hydrolase, encoded by 6666666.58896.peg.2999_org1.
- 2-deoxyadenosine + phosphate <-> 2-Deoxy-D-ribose 1-phosphate + Adenine in the c org1. Purine-Nucleoside Phosphorylase (Deoxyadenosine), encoded by 6666666.58896.peg.4853_org1 or 6666666.58896.peg.2010_org1.
- Deoxyguanosine + phosphate <-> 2-Deoxy-D-ribose 1-phosphate + Guanine in the c org1. Purine-Nucleoside Phosphorylase (Deoxyguanosine), encoded by 6666666.58896.peg.4853_org1 or 6666666.58896.peg.2010_org1.
- Deoxyinosine + phosphate <-> 2-Deoxy-D-ribose 1-phosphate + Hypoxanthine in the c org1. Purine-Nucleoside Phosphorylase (Deoxyinosine), encoded by 6666666.58896.peg.4853_org1 or 6666666.58896.peg.2010_org1.
- Inosine + phosphate <-> Hypoxanthine + alpha-D-Ribose 1-phosphate in the c org1. Purine-Nucleoside Phosphorylase (Inosine), encoded by 6666666.58896.peg.4853_org1 or 6666666.58896.peg.2010_org1.
- Guanosine + phosphate <-> Guanine + alpha-D-Ribose 1-phosphate in the c org1. Purine-Nucleoside Phosphorylase (Guanosine), encoded by 6666666.58896.peg.4853_org1 or 6666666.58896.peg.2010_org1.
- H2O + IMP -> Inosine + phosphate in the c org1. 5-Nucleotidase (IMP), encoded by 6666666.58896.peg.1313_org1 or 6666666.58896.peg.2611_org1 or 6666666.58896.peg.2612_org1.
- 5-Phospho-alpha-D-ribose 1-diphosphate + Xanthine -> Diphosphate + Xanthosine 5-phosphate in the c org1. xanthine phosphoribosyltransferase, encoded by 6666666.58896.peg.4675_org1 or 6666666.58896.peg.448_org1.
- 5-amino-1-(5-phospho-D-ribosyl)imidazole-4-carboxylate + H+ -> 5-amino-1-(5-phospho-D-ribosyl)imidazole + CO2 in the c org2. 5aizc decarboxylase, encoded by 511145.12.peg.543_org2 and 511145.12.peg.544_org2.
- Adenosine + H2O + H+ -> Inosine + Ammonium in the c org2. Adenosine Deaminase, encoded by 511145.12.peg.1694_org2.
- Inosine + phosphate <-> Hypoxanthine + alpha-D-Ribose 1-phosphate in the c org2. Purine-Nucleoside Phosphorylase (Inosine), encoded by 511145.12.peg.2500_org2 or 511145.12.peg.4532_org2.
- Deoxyinosine + phosphate <-> 2-Deoxy-D-ribose 1-phosphate + Hypoxanthine in the c org2. Purine-Nucleoside Phosphorylase (Deoxyinosine), encoded by 511145.12.peg.2500_org2 or 511145.12.peg.4532_org2.
- 2-deoxyadenosine + phosphate <-> 2-Deoxy-D-ribose 1-phosphate + Adenine in the c org2. Purine-Nucleoside Phosphorylase (Deoxyadenosine), encoded by 511145.12.peg.2500_org2 or 511145.12.peg.4532_org2.
- Deoxyguanosine + phosphate <-> 2-Deoxy-D-ribose 1-phosphate + Guanine in the c org2. Purine-Nucleoside Phosphorylase (Deoxyguanosine), encoded by 511145.12.peg.2500_org2 or 511145.12.peg.4532_org2.
- Guanine + H2O + H+ -> Ammonium + Xanthine in the c org2. Guanine Deaminase, encoded by 511145.12.peg.2976_org2.
- 5-Phospho-alpha-D-ribose 1-diphosphate + Xanthine -> Diphosphate + Xanthosine 5-phosphate in the c org2. xanthine phosphoribosyltransferase, encoded by 511145.12.peg.128_org2 or 511145.12.peg.240_org2.
- H2O + NAD+ + Xanthine -> H+ + NADH + Urate in the c org2. Xanthine:NAD+ Oxidoreductase, encoded by 511145.12.peg.289_org2 or (511145.12.peg.2959_org2 and 511145.12.peg.2960_org2 and 511145.12.peg.2961_org2).
- Guanosine + phosphate <-> Guanine + alpha-D-Ribose 1-phosphate in the c org2. Purine-Nucleoside Phosphorylase (Guanosine), encoded by 511145.12.peg.2500_org2 or 511145.12.peg.4532_org2.
- Adenosine + H2O -> Adenine + D-ribose in the c org2. adenosine hydrolase, encoded by 511145.12.peg.2247_org2 or 511145.12.peg.27_org2 or 511145.12.peg.682_org2.
- 5-Hydroxy-2-oxo-4-ureido-2,5-dihydro-1H-imidazole-5-carboxylate + H+ -> (R)-Allantoin + CO2 in the c org2. R06605 (unclear reaction, KEGG), no gene assigned.
- 5-Hydroxy-2-oxo-4-ureido-2,5-dihydro-1H-imidazole-5-carboxylate + H+ -> Allantoin + CO2 in the c org2. 2-oxo-4-hydroxy-4-carboxy-5-ureidoimidazoline decarboxylase, no gene assigned.
- Allantoin + H2O -> allantoate + H+ in the c org2. allantoinase, encoded by 511145.12.peg.532_org2.
- allantoate + H2O + 2 H+ -> CO2 + Ammonium + Ureidoglycine in the c org2. allantoate amidinohydrolase decarboxylating, encoded by 511145.12.peg.536_org2.
- H2O + Ureidoglycine <-> Ammonium + (-)-Ureidoglycolate in the c org2. Ureidoglycine aminohydrolase, encoded by 511145.12.peg.536_org2.
- NAD+ + (-)-Ureidoglycolate -> H+ + NADH + Oxalureate in the c org2. ureidoglycolate dehydrogenase, encoded by 511145.12.peg.537_org2.
- NADP+ + (-)-Ureidoglycolate <-> H+ + NADPH + Oxalureate in the c org2. (S)-urdglyc[c]:nad[c]P+ oxidoreductase, encoded by 511145.12.peg.537_org2.
- 5-Hydroxyisourate + H2O <-> Allantoin + CO2 in the c org2. RE3352C, no gene assigned.
- H2O + IMP -> Inosine + phosphate in the c org2. 5-Nucleotidase (IMP), encoded by 511145.12.peg.500_org2.

Subsystem: Purine catabolism